# Cardiolipin Biosynthesis CL(16:0/18:0/18:2(9Z,12Z)/18:2(9Z,12Z)) (SMP0080975, PW081991)

Organism: Arabidopsis thaliana
Category: Metabolite Pathway / Metabolic

## Summary
Cardiolipin (CL) is an important component of the inner mitochondrial membrane, and it is essential for the optimal function of numerous enzymes that are involved in mitochondrial energy metabolism (Wikipedia). Cardiolipin biosynthesis occurs mainly in the mitochondria. All membrane-localized enzymes are coloured dark green in the image. First, dihydroxyacetone phosphate (or glycerone phosphate) from glycolysis is used by the chloroplastic enzyme glycerol-3-phosphate dehydrogenase [NAD(+)] to synthesize sn-glycerol 3-phosphate. Second, the mitochondrial enzyme glycerol-3-phosphate acyltransferase esterifies an acyl-group to the sn-1 position of sn-glycerol 3-phosphate to form 1-acyl-sn-glycerol 3-phosphate (lysophosphatidic acid or LPA). Third, the enzyme 1-acyl-sn-glycerol-3-phosphate acyltransferase converts LPA into phosphatidic acid (PA or 1,2-diacyl-sn-glycerol 3-phosphate) by esterifying an acyl-group to the sn-2 position of the glycerol backbone. PA is then transferred to the inner mitochondrial membrane to continue cardiolipin synthesis. Fourth, magnesium-dependent phosphatidate cytidylyltransferase catalyzes the conversion of PA into CDP-diacylglycerol. Fifth, CDP-diacylglycerol--glycerol-3-phosphate 3-phosphatidyltransferase synthesizes phosphatidylglycerophosphate (PGP). Sixth, phosphatidylglycerophosphatase and protein-tyrosine phosphatase dephosphorylates PGP to form phosphatidylglycerol (PG). Last, cardiolipin synthase catalyzes the synthesis of cardiolipin by transferring a phosphatidyl group from a second CDP-diacylglycerol to PG. It requires a divalent metal cation cofactor.

## Proteins
Cardiolipin synthase (CMP-forming), mitochondrial (CLS, Q93YW7); Phosphatidate cytidylyltransferase 1 (CDS1, O04928); 1-acyl-sn-glycerol-3-phosphate acyltransferase 3 (LPAT3, Q9SYC8); Putative dual specificity protein phosphatase DSP8 (AT2G35680, Q9ZQP1); glycerol-3-phosphate acyltransferase 1 (GPAT1, Q9SHJ5); CDP-diacylglycerol--glycerol-3-phosphate 3-phosphatidyltransferase 1, chloroplastic (PGP1, O80952); Glycerol-3-phosphate dehydrogenase [NAD(+)] 1, chloroplastic (DHAPRD, Q9SCX9)

## Metabolites
CDP-DG(16:0/18:0); CDP-DG(18:2(9Z,12Z)/18:2(9Z,12Z)); CL(16:0/18:0/18:2(9Z,12Z)/18:2(9Z,12Z)); Coenzyme A; Cytidine monophosphate; Cytidine triphosphate; Dihydroxyacetone phosphate; Glycerol 3-phosphate; Hydrogen Ion; LPA(16:0/0:0); NAD; NADH; PA(16:0/18:0); PG(16:0/18:0); PGP(16:0/18:0); Palmityl-CoA; Phosphate; Pyrophosphate; Stearoyl-CoA; Water

## Reactions and transport
1. NADH + Dihydroxyacetone phosphate + Hydrogen Ion => NAD + Glycerol 3-phosphate; catalysed by Glycerol-3-phosphate dehydrogenase [NAD(+)], chloroplastic (DHAPRD)
2. Palmityl-CoA + Glycerol 3-phosphate => Coenzyme A + LPA(16:0/0:0); catalysed by glycerol-3-phosphate acyltransferase 1 (GPAT1)
3. Stearoyl-CoA + LPA(16:0/0:0) => Coenzyme A + PA(16:0/18:0); catalysed by 1-acyl-sn-glycerol-3-phosphate acyltransferase 3 (LPAT3)
4. Transport: PA(16:0/18:0) [Mitochondrial Outer Membrane] => PA(16:0/18:0) [Mitochondrial Inner Membrane]
5. Cytidine triphosphate + PA(16:0/18:0) => CDP-DG(16:0/18:0) + Pyrophosphate; catalysed by Phosphatidate cytidylyltransferase 1 (CDS1); EC 2.7.7.41
6. CDP-DG(16:0/18:0) + Glycerol 3-phosphate => Cytidine monophosphate + PGP(16:0/18:0); catalysed by CDP-diacylglycerol--glycerol-3-phosphate 3-phosphatidyltransferase 1, chloroplastic (PGP1); EC 2.7.8.5
7. Water + PGP(16:0/18:0) => PG(16:0/18:0) + Phosphate; catalysed by Putative dual specificity protein phosphatase DSP8 (AT2G35680)
8. CDP-DG(18:2(9Z,12Z)/18:2(9Z,12Z)) + PG(16:0/18:0) => Cytidine monophosphate + CL(16:0/18:0/18:2(9Z,12Z)/18:2(9Z,12Z)); catalysed by Cardiolipin synthase (CMP-forming), mitochondrial (CLS)

## Linked pathways
Glycolysis via Dihydroxyacetone phosphate

## References
PMID 22409430, PMID 22303259, PMID 9628582, PMID 27862469, PMID 14593172, PMID 12897259, PMID 11130712, PMID 14993207, PMID 9085581, PMID 12068104, PMID 10617197